Alanine, aspartate and glutamate metabolism in Lactiplantibacillus plantarum
Subsystem of Lactobacillus plantarum strain RI-515 (Tjmoutinho/Lactobacillus), a genome-scale metabolic model of Lactiplantibacillus plantarum. It holds 14 reactions and 19 genes.
The model file names no subsystems; reactions are grouped by the subsystem or pathway that their identifiers have in BiGG, VMH, KEGG or MetaCyc, so a group may be only a fragment of its pathway.

1. Succinate-semialdehyde:NADP+ oxidoreductase, EC 1.2.1.16, 1.2.1.79
   H2O + NADP + 4-Oxobutanoate → NADPH + Succinate + 2 H+  (cytosol)
   Genes: 1590_._376_._peg_._2652

2. N-Acetyl-L-aspartate amidohydrolase, EC 3.5.1.15
   H2O + N-Acetyl-L-aspartate ⇌ Acetate + L-Aspartate  (cytosol)
   Genes: 1590_._376_._peg_._2527

3. L-aspartate:L-glutamine amido-ligase (AMP-forming), EC 6.3.5.4
   H2O + ATP + L-Aspartate + L-Glutamine → PPi + AMP + L-Glutamate + 2 H+ + L-Asparagine  (cytosol)
   Genes: 1590_._376_._peg_._2647 or 1590_._376_._peg_._2755

4. L-Glutamate:ammonia ligase (ADP-forming), EC 6.3.1.2
   ATP + NH3 + L-Glutamate → ADP + Phosphate + L-Glutamine + H+  (cytosol)
   Genes: 1590_._376_._peg_._2777

5. L-Glutamate:NADP+ oxidoreductase (deaminating), EC 1.4.1.3, 1.4.1.4
   H2O + NADP + L-Glutamate ⇌ NADPH + NH3 + 2-Oxoglutarate + H+  (cytosol)
   Genes: 1590_._376_._peg_._2188

6. L-Aspartate:2-oxoglutarate aminotransferase, EC 2.6.1.1
   2-Oxoglutarate + L-Aspartate ⇌ L-Glutamate + Oxaloacetate  (cytosol)
   Genes: 1590_._376_._peg_._2 or 1590_._376_._peg_._220 or 1590_._376_._peg_._222 or 1590_._376_._peg_._646 or 1590_._376_._peg_._647 or 1590_._376_._peg_._754

7. L-glutamate 1-carboxy-lyase (4-aminobutanoate-forming), EC 4.1.1.15
   L-Glutamate + H+ → CO2 + GABA  (cytosol)
   Genes: 1590_._376_._peg_._1656

8. L-Asparagine amidohydrolase, EC 3.5.1.1, 3.5.1.38
   H2O + L-Asparagine → NH3 + L-Aspartate  (cytosol)
   Genes: 1590_._376_._peg_._602

9. L-Aspartate:ammonia ligase (AMP-forming), EC 6.3.1.1, 6.3.5.4
   ATP + NH3 + L-Aspartate → PPi + AMP + 2 H+ + L-Asparagine  (cytosol)
   Genes: 1590_._376_._peg_._2735

10. L-Citrulline:L-aspartate ligase (AMP-forming), EC 6.3.4.5
   ATP + L-Aspartate + Citrulline ⇌ PPi + AMP + 2 H+ + L-Argininosuccinate  (cytosol)
   Genes: 1590_._376_._peg_._1196

11. 2-(Nomega-L-arginino)succinate arginine-lyase (fumarate-forming), EC 4.3.2.1
   L-Argininosuccinate ⇌ L-Arginine + Fumarate  (cytosol)
   Genes: 1590_._376_._peg_._1197

12. L-Aspartate ammonia-lyase, EC 3.5.1.38, 4.3.1.1
   L-Aspartate ⇌ NH3 + Fumarate  (cytosol)
   Genes: 1590_._376_._peg_._1843

13. Succinate-semialdehyde:NAD+ oxidoreductase, EC 1.2.1.16, 1.2.1.24
   H2O + NAD + 4-Oxobutanoate → NADH + Succinate + 2 H+  (cytosol)
   Genes: 1590_._376_._peg_._2652

14. Carbon-dioxide:ammonia ligase (ADP-forming,carbamate-phosphorylating), EC 6.3.4.16, 6.3.4.16-
   H2O + 2 ATP + CO2 + NH3 ⇌ 2 ADP + Phosphate + 3 H+ + Carbamoylphosphate  (cytosol)
   Genes: 1590_._376_._peg_._3222

Genes: 1590_._376_._peg_._2652, 1590_._376_._peg_._2647, 1590_._376_._peg_._2755, 1590_._376_._peg_._1197, 1590_._376_._peg_._2527, 1590_._376_._peg_._2735, 1590_._376_._peg_._2777, 1590_._376_._peg_._3222, 1590_._376_._peg_._2188, 1590_._376_._peg_._2, 1590_._376_._peg_._220, 1590_._376_._peg_._222, 1590_._376_._peg_._646, 1590_._376_._peg_._647, 1590_._376_._peg_._754, 1590_._376_._peg_._1656, 1590_._376_._peg_._1196, 1590_._376_._peg_._602, 1590_._376_._peg_._1843